# Nucleotide metabolism - Bacteroides difficilis
KEGG pathway bds01232
Organism: Bacteroides difficilis (Prokaryotes > Bacteria > Bacteroidota > Bacteroides)
Genes are placed on KEGG's reference pathway by orthology. The organism may not use every step.
Only part of this genome's gene assignments is listed here.
Class: Pathway map

Adenine ribonucleotide biosynthesis, IMP => ADP,ATP (module M00049, complete in this genome):
(1) IMP => N6-(1,2-Dicarboxyethyl)-AMP. Reaction R01135.
(2) N6-(1,2-Dicarboxyethyl)-AMP => AMP. N6-(1,2-Dicarboxyethyl)-AMP <=> Fumarate + AMP (R01083, EC 4.3.2.2). Catalysed by adenylosuccinate lyase: purB (ACNOGP_07350).
(3) AMP <=> ADP. Reaction R00127 or R00333.
(4) ADP <=> ATP. ATP + NDP <=> ADP + Nucleoside triphosphate (R00331, EC 2.7.4.6). Catalysed by nucleoside-diphosphate kinase: ndk (ACNOGP_07695).

Deoxyribonucleotide biosynthesis, ADP/GDP/CDP/UDP => dATP/dGTP/dCTP/dUTP (module M00053, partly present):
(1) ADP => dADP. Reaction R02017.
(2) dADP <=> dATP. ATP + dADP <=> ADP + dATP (R01137, EC 2.7.4.6). Catalysed by nucleoside-diphosphate kinase: ndk.
(3) New starting compound: GDP => dGDP. Reaction R02019.
(4) dGDP <=> dGTP. ATP + dGDP <=> ADP + dGTP (R01857, EC 2.7.4.6). Catalysed by nucleoside-diphosphate kinase: ndk.
(5) New starting compound: CDP => dCDP. Reaction R02024.
(6) dCDP <=> dCTP. ATP + dCDP <=> ADP + dCTP (R02326, EC 2.7.4.6). Catalysed by nucleoside-diphosphate kinase: ndk.
(7) New starting compound: UDP <=> dUDP. Reaction R02018.
(8) dUDP <=> dUTP. ATP + dUDP <=> ADP + dUTP (R02331, EC 2.7.4.6). Catalysed by nucleoside-diphosphate kinase: ndk.

Guanine ribonucleotide biosynthesis, IMP => GDP,GTP (module M00050, partly present):
(1) IMP => Xanthosine 5'-phosphate. Reaction R01130.
(2) Xanthosine 5'-phosphate => GMP. ATP + Xanthosine 5'-phosphate + Ammonia <=> AMP + Diphosphate + GMP (R01230, EC 6.3.5.2). Catalysed by GMP synthase (glutamine-hydrolysing): guaA (ACNOGP_01180), guaA (ACNOGP_08965). Alternatively: ATP + Xanthosine 5'-phosphate + L-Glutamine + H2O <=> AMP + Diphosphate + GMP + L-Glutamate (R01231, EC 6.3.5.2). Catalysed by GMP synthase (glutamine-hydrolysing): guaA.
(3) GMP <=> GDP. Reaction R00332.
(4) GDP <=> GTP. ATP + GDP <=> ADP + GTP (R00330, EC 2.7.4.6). Catalysed by nucleoside-diphosphate kinase: ndk.

Pyrimidine ribonucleotide biosynthesis, UMP => UDP/UTP,CDP/CTP (module M00052, partly present):
(1) UMP <=> UDP. ATP + UMP <=> ADP + UDP (R00158, EC 2.7.4.22). Catalysed by uridylate kinase: pyrH (ACNOGP_00335).
(2) UDP <=> UTP. ATP + UDP <=> ADP + UTP (R00156, EC 2.7.4.6). Catalysed by nucleoside-diphosphate kinase: ndk.
(3) UTP => CTP. Reaction R00571 or R00573.
(4) CTP <=> CDP. ATP + CDP <=> ADP + CTP (R00570, EC 2.7.4.6). Catalysed by nucleoside-diphosphate kinase: ndk.

Further reactions:
* dUTP => dUMP. dUTP + H2O <=> dUMP + Diphosphate (R02100, EC 3.6.1.23). Catalysed by dUTP diphosphatase: dut (ACNOGP_02775), dut (ACNOGP_14940).
* dTDP <=> dTTP. ATP + dTDP <=> ADP + dTTP (R02093, EC 2.7.4.6). Catalysed by nucleoside-diphosphate kinase: ndk.
* IMP => Inosine. IMP + H2O <=> Inosine + Orthophosphate (R01126, EC 3.1.3.5). Catalysed by 5'/3'-nucleotidase: surE (ACNOGP_08235).
* AMP => Adenosine. AMP + H2O <=> Adenosine + Orthophosphate (R00183, EC 3.1.3.5). Catalysed by 5'/3'-nucleotidase: surE.
* GMP => Guanosine. GMP + H2O <=> Guanosine + Orthophosphate (R01227, EC 3.1.3.5). Catalysed by 5'/3'-nucleotidase: surE.
* Hypoxanthine => IMP. IMP + Diphosphate <=> Hypoxanthine + 5-Phospho-alpha-D-ribose 1-diphosphate (R01132, EC 2.4.2.8). Catalysed by hypoxanthine phosphoribosyltransferase: hpt (ACNOGP_09580).
* dGMP => Deoxyguanosine. dGMP + H2O <=> Deoxyguanosine + Orthophosphate (R01968, EC 3.1.3.5). Catalysed by 5'/3'-nucleotidase: surE.
* Guanine => GMP. GMP + Diphosphate <=> Guanine + 5-Phospho-alpha-D-ribose 1-diphosphate (R01229, EC 2.4.2.22, 2.4.2.8). Catalysed by hypoxanthine phosphoribosyltransferase: hpt; xanthine phosphoribosyltransferase: xpt (ACNOGP_17245).
* Uracil => UMP. UMP + Diphosphate <=> Uracil + 5-Phospho-alpha-D-ribose 1-diphosphate (R00966, EC 2.4.2.9). Catalysed by uracil phosphoribosyltransferase: upp (ACNOGP_06435).
* UMP => Uridine. UMP + H2O <=> Uridine + Orthophosphate (R00963, EC 3.1.3.5). Catalysed by 5'/3'-nucleotidase: surE.
* Uridine <=> Uracil. Uridine + Orthophosphate <=> Uracil + alpha-D-Ribose 1-phosphate (R01876, EC 2.4.2.3). Catalysed by uridine phosphorylase: ACNOGP_12240.
* CMP => Cytidine. CMP + H2O <=> Cytidine + Orthophosphate (R00511, EC 3.1.3.5). Catalysed by 5'/3'-nucleotidase: surE.
* CMP <=> CDP. ATP + CMP <=> ADP + CDP (R00512, EC 2.7.4.25). Catalysed by CMP/dCMP kinase: cmk (ACNOGP_21455).
* Cytidine => Uridine. Cytidine + H2O <=> Uridine + Ammonia (R01878, EC 3.5.4.5). Catalysed by cytidine deaminase: ACNOGP_10680.
* dUMP => Deoxyuridine. dUMP + H2O <=> Deoxyuridine + Orthophosphate (R02102, EC 3.1.3.5). Catalysed by 5'/3'-nucleotidase: surE.
* dCMP => Deoxycytidine. dCMP + H2O <=> Deoxycytidine + Orthophosphate (R01664, EC 3.1.3.5). Catalysed by 5'/3'-nucleotidase: surE.
* dCMP <=> dCDP. ATP + dCMP <=> ADP + dCDP (R01665, EC 2.7.4.25). Catalysed by CMP/dCMP kinase: cmk.
* Deoxycytidine => Deoxyuridine. Deoxycytidine + H2O <=> Deoxyuridine + Ammonia (R02485, EC 3.5.4.5). Catalysed by cytidine deaminase: ACNOGP_10680.
* dTMP => Thymidine. dTMP + H2O <=> Thymidine + Orthophosphate (R01569, EC 3.1.3.5). Catalysed by 5'/3'-nucleotidase: surE.
* Xanthine => Xanthosine 5'-phosphate. Xanthosine 5'-phosphate + Diphosphate <=> Xanthine + 5-Phospho-alpha-D-ribose 1-diphosphate (R02142, EC 2.4.2.22, 2.4.2.8). Catalysed by hypoxanthine phosphoribosyltransferase: hpt; xanthine phosphoribosyltransferase: xpt.
* Xanthosine 5'-phosphate => Xanthosine. Xanthosine 5'-phosphate + H2O <=> Xanthosine + Orthophosphate (R02719, EC 3.1.3.5). Catalysed by 5'/3'-nucleotidase: surE.
* dIDP <=> dITP. ATP + dIDP <=> ADP + dITP (R03530, EC 2.7.4.6). Catalysed by nucleoside-diphosphate kinase: ndk.
* 2'-Deoxyinosine 5'-phosphate => Deoxyinosine. 2'-Deoxyinosine 5'-phosphate + H2O <=> Deoxyinosine + Orthophosphate (R12958, EC 3.1.3.5). Catalysed by 5'/3'-nucleotidase: surE.
* IDP <=> ITP. ATP + IDP <=> ADP + ITP (R00722, EC 2.7.4.6). Catalysed by nucleoside-diphosphate kinase: ndk.
* dAMP => Deoxyadenosine. dAMP + H2O <=> Deoxyadenosine + Orthophosphate (R02088, EC 3.1.3.5). Catalysed by 5'/3'-nucleotidase: surE.

Modules complete in this genome:
* Adenine ribonucleotide biosynthesis, IMP => ADP,ATP (M00049)
